# O-Antigen nucleotide sugar biosynthesis - Bacillus pumilus MTCC B6033
KEGG pathway bpum00541
Organism: Bacillus pumilus MTCC B6033 (Prokaryotes > Bacteria > Bacilli > Bacillus)
Genes are placed on KEGG's reference pathway by orthology. The organism may not use every step.
Only part of this genome's gene assignments is listed here.
Class: Metabolism > Glycan biosynthesis and metabolism

## dTDP-L-Rha biosynthesis, Glc-1P => dTDP-L-Rha (module M00793, complete in this genome)
1. D-Glucose 1-phosphate => dTDP-glucose. dTTP + D-Glucose 1-phosphate <=> Diphosphate + dTDP-glucose (R02328, EC 2.7.7.24). Catalysed by glucose-1-phosphate thymidylyltransferase: BW16_18205.
2. dTDP-glucose => dTDP-4-oxo-6-deoxy-D-glucose. dTDP-glucose <=> dTDP-4-oxo-6-deoxy-D-glucose + H2O (R06513, EC 4.2.1.46). Catalysed by dTDP-glucose 4,6-dehydratase: BW16_18200.
3. dTDP-4-oxo-6-deoxy-D-glucose <=> dTDP-4-dehydro-beta-L-rhamnose (R06514, EC 5.1.3.13). Catalysed by dTDP-4-dehydrorhamnose 3,5-epimerase: BW16_18190.
4. dTDP-4-dehydro-beta-L-rhamnose => dTDP-L-rhamnose. dTDP-L-rhamnose + NADP+ <=> dTDP-4-dehydro-beta-L-rhamnose + NADPH + H+ (R02777, EC 1.1.1.133). Catalysed by dTDP-4-dehydrorhamnose reductase: BW16_18195.

## UDP-ManNAcA biosynthesis, UDP-GlcNAc => UDP-ManNAcA (module M01014, complete in this genome)
1. UDP-N-acetyl-alpha-D-glucosamine <=> UDP-N-acetyl-D-mannosamine (R00420, EC 5.1.3.14). Catalysed by UDP-N-acetylglucosamine 2-epimerase (non-hydrolysing): BW16_17190.
2. UDP-N-acetyl-D-mannosamine => UDP-N-acetyl-D-mannosaminouronate. UDP-N-acetyl-D-mannosamine + 2 NAD+ + H2O <=> UDP-N-acetyl-D-mannosaminouronate + 2 NADH + 2 H+ (R03317, EC 1.1.1.336). Catalysed by UDP-N-acetyl-D-mannosaminuronic acid dehydrogenase: BW16_17220.

## CDP-Abe biosynthesis, Glc-1P => CDP-Abe (module M01030, partly present)
1. D-Glucose 1-phosphate <=> CDP-glucose. CTP + D-Glucose 1-phosphate <=> Diphosphate + CDP-glucose (R00956, EC 2.7.7.33). Catalysed by glucose-1-phosphate cytidylyltransferase: BW16_03590.
2. CDP-glucose => CDP-4-dehydro-6-deoxy-D-glucose. CDP-glucose <=> CDP-4-dehydro-6-deoxy-D-glucose + H2O (R02426, EC 4.2.1.45). Catalysed by CDP-glucose 4,6-dehydratase: BW16_03595.
3. CDP-4-dehydro-6-deoxy-D-glucose => CDP-4-dehydro-3,6-dideoxy-D-glucose. Reaction R03391 or R03392.
4. CDP-4-dehydro-3,6-dideoxy-D-glucose => CDP-abequose. Reaction R08711.

## Further reactions
- UDP-glucose => UDP-glucuronate. UDP-glucose + H2O + 2 NAD+ <=> UDP-glucuronate + 2 NADH + 2 H+ (R00286, EC 1.1.1.22). Catalysed by UDPglucose 6-dehydrogenase: BW16_17140, BW16_17465.
- dTDP-4-amino-4,6-dideoxy-D-galactose => dTDP-4-acetamido-4,6-dideoxy-alpha-D-galactose. Acetyl-CoA + dTDP-4-amino-4,6-dideoxy-D-galactose <=> CoA + dTDP-4-acetamido-4,6-dideoxy-alpha-D-galactose (R10142, EC 2.3.1.210). Catalysed by dTDP-4-amino-4,6-dideoxy-D-galactose acyltransferase: BW16_18225.
- D-Glucose 1-phosphate <=> UDP-glucose. UTP + D-Glucose 1-phosphate <=> Diphosphate + UDP-glucose (R00289, EC 2.7.7.9). Catalysed by UTP--glucose-1-phosphate uridylyltransferase: BW16_09880, BW16_17195.
- N-Acetyl-alpha-D-glucosamine 1-phosphate => UDP-N-acetyl-alpha-D-glucosamine. UTP + N-Acetyl-alpha-D-glucosamine 1-phosphate <=> Diphosphate + UDP-N-acetyl-alpha-D-glucosamine (R00416, EC 2.7.7.23). Catalysed by bifunctional UDP-N-acetylglucosamine pyrophosphorylase / glucosamine-1-phosphate N-acetyltransferase: glmU (BW16_00320).

## Modules complete in this genome
- dTDP-L-Rha biosynthesis, Glc-1P => dTDP-L-Rha (M00793)
- UDP-ManNAcA biosynthesis, UDP-GlcNAc => UDP-ManNAcA (M01014)
